L-aspartate biosynthesis in an organism or community that the file does not name
Subsystem of Coproplasma_avistercoris_corn_gapFilled_adapted (ParkinsonLab/Chicken_microbiome), a genome-scale metabolic model of an organism or community that the file does not name. It holds 7 reactions and 2 genes.

1. L-Aspartate:2-oxoglutarate aminotransferase, EC 2.6.1.1
   2-Oxoglutarate + L-Aspartate <=> L-Glutamate + Oxaloacetate  (cytosol)
   Genes: k141_278_295_1479 or k141_542_6344_5190
   KEGG R00355; MetaNetX MNXR96079

2. L-Phenylalanine:2-oxoglutarate aminotransferase, EC 2.6.1.1, 2.6.1.57, 2.6.1.27
   2-Oxoglutarate + L-Phenylalanine <=> L-Glutamate + Phenylpyruvate  (cytosol)
   Genes: k141_278_295_1479 or k141_542_6344_5190
   MetaNetX MNXR102631

3. L-Tyrosine:2-oxoglutarate aminotransferase, EC 2.6.1.1
   2-Oxoglutarate + L-Tyrosine <=> L-Glutamate + p-hydroxyphenylpyruvate  (cytosol)
   Genes: k141_278_295_1479 or k141_542_6344_5190
   KEGG R00734; MetaNetX MNXR105000

4. L-Cysteine:2-oxoglutarate aminotransferase, EC 2.6.1.1
   2-Oxoglutarate + L-Cysteine <=> L-Glutamate + Mercaptopyruvate  (cytosol)
   Genes: k141_278_295_1479 or k141_542_6344_5190
   KEGG R00895, R00896; MetaNetX MNXR96990

5. L-Cysteate:2-oxoglutarate aminotransferase, EC 2.6.1.1
   2-Oxoglutarate + L-Cysteate <=> L-Glutamate + 3-Sulfopyruvate  (cytosol)
   Genes: k141_278_295_1479 or k141_542_6344_5190
   KEGG R02433; MetaNetX MNXR95161

6. 3-Sulfino-L-alanine:2-oxoglutarate aminotransferase, EC 2.6.1.1
   2-Oxoglutarate + 3-Sulfinoalanine <=> L-Glutamate + 3-Sulfinopyruvate  (cytosol)
   Genes: k141_278_295_1479 or k141_542_6344_5190
   KEGG R02619; MetaNetX MNXR107620

7. L-erythro-4-Hydroxyglutamate:2-oxoglutarate aminotransferase, EC 2.6.1.1
   2-Oxoglutarate + (2S,4R)-2-amino-4-hydroxypentanedioate <=> L-Glutamate + (2R)-2-hydroxy-4-oxopentanedioate  (cytosol)
   Genes: k141_278_295_1479 or k141_542_6344_5190